One subsystem of SRR9220595.asm1 (Gibbons-Lab/2021_microbiome_course_data), a genome-scale metabolic model of an organism or community that the file does not name: 3 reactions and 7 genes.
The model file names no subsystems; reactions are grouped by the subsystem or pathway that their identifiers have in BiGG, VMH, KEGG or MetaCyc, so a group may be only a fragment of its pathway.

1. 3-oxoadipate CoA-transferase, EC 2.8.3.6
   3-Oxoadipate + Succinyl-CoA → 3-Oxoadipyl-CoA + Succinate  (cytosol)
   Genes: k141_219_12 and k141_219_13
   Rhea 12048, 12049; KEGG R02990; MetaNetX MNXR94940

2. Benzoate 1,2-dioxygenase, EC 1.14.12.10
   Benzoate + H+ + NADH + O2 → Cis-1,2-Dihydroxycyclohexa-3,5-diene-1-carboxylate + NAD+  (cytosol)
   Genes: k141_106_10 or (k141_352_184 and k141_504_73)
   Rhea 12633, 12634; KEGG R05621; MetaNetX MNXR96359

3. 1,2-dihydrodihydroxybenzoate dehydrogenase, EC 1.3.1.25
   Cis-1,2-Dihydroxycyclohexa-3,5-diene-1-carboxylate + NAD+ → Catechol + CO2 + NADH  (cytosol)
   Genes: k141_221_149 or k141_352_23
   Rhea 11560, 11561; KEGG R00813; MetaNetX MNXR96366

Subsystem: Aromatic Compounds Degradation, B Ketoadipate pathway